lane122s000606_bin.2.s (franciscozorrilla/soil_auxo): Starch and sucrose metabolism
Organism: an organism or community that the file does not name
5 reactions and 2 genes.
The model file names no subsystems; reactions are grouped by the subsystem or pathway that their identifiers have in BiGG, VMH, KEGG or MetaCyc, so a group may be only a fragment of its pathway.

reaction | equation | compartment | EC | gene rule | PMID
BGLA: Beta-glucosidase | Cellobiose + H2O <-> 2 D-Glucose | cytosol | 3.2.1.21, 3.2.1.74 | - | -
FFSD1r: Beta-fructofuranosidase | H2O + Alpha,alpha'-Trehalose 6-phosphate <-> D-Fructose + D-Glucose 6-phosphate | cytosol | - | - | -
MALT: Alpha glucosidase | H2O + Maltose -> 2 D-Glucose | cytosol | 3.2.1.20 | NODE_965_length_1616_cov_0_912281_1 | -
MPL: Maltose phosphorylase | Maltose + Phosphate -> Beta D Glucose 1 phosphate + D-Glucose | cytosol | 2.4.1.8 | NODE_1020_length_1533_cov_0_874313_1 | -
PGMT_2 | Beta D Glucose 1 phosphate -> D-Glucose 6-phosphate | cytosol | - | - | -